Pantothenate and CoA biosynthesis in an organism or community that the file does not name
Subsystem of Prevotella_9 (cgj-tang/MAMBO_MCMC_run), a genome-scale metabolic model of an organism or community that the file does not name. It holds 4 reactions and 3 genes.
The model file names no subsystems; reactions are grouped by the subsystem or pathway that their identifiers have in BiGG, VMH, KEGG or MetaCyc, so a group may be only a fragment of its pathway.

- ATP + PAN ⇌ ADP + 4-phosphopantothenate in the cytosol_0. ATP:pantothenate 4'-phosphotransferase (EC 2.7.1.33), encoded by kb|g.2934.peg.2327.
- ATP + Phosphopantetheine ⇌ PPi + Dephospho-CoA in the cytosol_0. ATP:pantetheine-4'-phosphate adenylyltransferase (EC 2.7.7.3), encoded by kb|g.2934.peg.1206.
- ATP + Dephospho-CoA → ADP + CoA in the cytosol_0. ATP:dephospho-CoA 3'-phosphotransferase (EC 2.7.1.24), encoded by kb|g.2934.peg.1928.
- Phosphopantetheine + apo-ACP → H2O + ACP in the cytosol_0. [Acyl-carrier-protein] 4'-pantetheine-phosphohydrolase (EC 3.1.4.14), encoded by unknown gene.

Genes: kb|g.2934.peg.1928, kb|g.2934.peg.2327, kb|g.2934.peg.1206